One subsystem of Path2Models BMID000000140219, a genome-scale metabolic model of Klebsiella pneumoniae subsp. pneumoniae NTUH-K2044: 20 reactions and 24 genes.
The model assigns no subsystems; reactions are grouped by the KEGG pathway of their KEGG reaction, so a group may be only a fragment of its pathway. Arrows are two-way because the pipeline did not curate directions.

1. pyruvate:pyruvate acetaldehydetransferase (decarboxylating), EC 2.2.1.6, 4.1.3.18
   H(+) + 2 pyruvate <-> CO(2) + 2-acetyllactate  (intracellular)
   Genes: KP1_0129 or KP1_0130 or KP1_0898 or KP1_0899 or KP1_3138 or KP1_4354 or KP1_5448 or KP1_5449

2. 2,3-Dihydroxy-3-methylbutanoate:NADP+ oxidoreductase (isomerizing), EC 1.1.1.86
   H(+) + 2-acetyllactate + NADPH <-> NADP(+) + 2,3-dihydroxy-3-methylbutanoate  (intracellular)
   Genes: KP1_0135

3. 2,3-Dihydroxy-3-methylbutanoate hydro-lyase, EC 4.2.1.9
   2,3-dihydroxy-3-methylbutanoate <-> H2O + 3-methyl-2-oxobutanoate  (intracellular)
   Genes: KP1_0132

4. L-Valine:2-oxoglutarate aminotransferase, EC 2.6.1.42, 2.6.1.6
   3-methyl-2-oxobutanoate + L-glutamate <-> L-valine zwitterion + 2-oxoglutarate  (intracellular)
   Genes: KP1_0131 or KP1_3927 or KP1_5284

5. 5,10-Methylenetetrahydrofolate:3-methyl-2-oxobutanoate hydroxymethyltransferase, EC 2.1.2.11
   (6R)-5,10-methylenetetrahydrofolate + H2O + 3-methyl-2-oxobutanoate <-> (6S)-5,6,7,8-tetrahydrofolate + 2-dehydropantoate  (intracellular)
   Genes: KP1_0968

6. (R)-Pantoate:NADP+ 2-oxidoreductase, EC 1.1.1.169
   H(+) + NADPH + 2-dehydropantoate <-> NADP(+) + (R)-pantoate  (intracellular)
   Genes: KP1_1245 or KP1_2467

7. (R)-Pantoate:beta-alanine ligase (AMP-forming), EC 6.3.2.1
   H(+) + diphosphate(3-) + AMP + (R)-pantothenate <-> beta-alanine zwitterion + ATP + (R)-pantoate  (intracellular)
   Genes: KP1_0967

8. L-aspartate 1-carboxy-lyase (beta-alanine-forming), EC 4.1.1.11, 4.1.1.15
   H(+) + L-aspartate(1-) <-> CO(2) + beta-alanine zwitterion  (intracellular)
   Genes: KP1_0966

9. Pantothenate amidohydrolase, EC 3.5.1.22
   H2O + (R)-pantothenate <-> beta-alanine zwitterion + (R)-pantoate  (intracellular)
   Genes: KP1_0967

10. N-[(R)-4'-Phosphopantothenoyl]-L-cysteine carboxy-lyase, EC 4.1.1.36
   H(+) + N-[(R)-4-phosphonatopantothenoyl]-L-cysteinate <-> CO(2) + D-pantetheine 4'-phosphate  (intracellular)
   Genes: KP1_5331

11. [Acyl-carrier-protein] 4'-pantetheine-phosphohydrolase, EC 3.1.4.14
   H2O + holo-[acyl-carrier protein] <-> apo-[acyl-carrier protein] + D-pantetheine 4'-phosphate  (intracellular)
   Genes: KP1_1219

12. CoA:apo-[acyl-carrier-protein] pantetheinephosphotransferase, EC 2.7.8.-, 2.7.8.7
   CoA + apo-[acyl-carrier protein] <-> adenosine 3',5'-bisphosphate + holo-[acyl-carrier protein]  (intracellular)
   Genes: KP1_4142

13. ATP:pantothenate 4'-phosphotransferase, EC 2.7.1.33, 2.7.1.34
   H(+) + D-pantetheine 4'-phosphate + ADP <-> pantetheine + ATP  (intracellular)
   Genes: KP1_0211

14. ATP:pantetheine-4'-phosphate adenylyltransferase, EC 2.7.7.3
   H(+) + ATP + D-pantetheine 4'-phosphate <-> diphosphate(3-) + 3'-dephospho-CoA(2-)  (intracellular)
   Genes: KP1_5326

15. ATP:dephospho-CoA 3'-phosphotransferase, EC 2.7.1.24
   H(+) + CoA + ADP <-> ATP + 3'-dephospho-CoA(2-)  (intracellular)
   Genes: KP1_0926

16. Dephospho-CoA nucleotidohydrolase, EC 3.6.1.9
   H2O + 3'-dephospho-CoA(2-) <-> 2 H(+) + AMP + D-pantetheine 4'-phosphate  (intracellular)
   Genes: KP1_5326

17. (R)-4'-Phosphopantothenate:L-cysteine ligase, EC 6.3.2.5
   H(+) + diphosphate(3-) + AMP + N-[(R)-4-phosphonatopantothenoyl]-L-cysteinate <-> ATP + (R)-4'-phosphopantothenate + L-cysteine zwitterion  (intracellular)
   Genes: KP1_5331

18. (R)-4'-Phosphopantothenate:L-cysteine ligase, EC 6.3.2.5
   (R)-4'-phosphopantothenate + L-cysteine zwitterion + CTP(3-) <-> H(+) + diphosphate(3-) + CMP + N-[(R)-4-phosphonatopantothenoyl]-L-cysteinate  (intracellular)
   Genes: KP1_5331

19. ATP:pantothenate 4'-phosphotransferase, EC 2.7.1.33
   H(+) + N-[(R)-4-phosphonatopantothenoyl]-L-cysteinate + ADP <-> ATP + N-[(R)-pantothenoyl]-L-cysteinate  (intracellular)
   Genes: KP1_0211

20. ATP:pantothenate 4'-phosphotransferase, EC 2.7.1.33
   H(+) + (R)-4'-phosphopantothenate + ADP <-> ATP + (R)-pantothenate  (intracellular)
   Genes: KP1_0211

Subsystem: Pantothenate and CoA biosynthesis